One subsystem of AGORA2 Parabacteroides merdae CL03T12C32, a genome-scale metabolic model of Parabacteroides merdae CL03T12C32, version 2.01: 11 reactions and 15 genes.
Reactions are grouped by the subsystem they have in other AGORA2 strains.

1. 4-amino-5-hydroxymethyl-2-methylpyrimidine synthetase
   5-amino-1-(5-phospho-D-ribosyl)imidazole + Water -> 4-Amino-5-hydroxymethyl-2-methylpyrimidine + glycolaldehyde + 0.5 O2 + hydrogenphosphate  (cytoplasm)
   Genes: HMPREF1060_RS04165

2. hydroxymethylpyrimidine kinase (ATP), EC 2.7.1.49
   4-Amino-5-hydroxymethyl-2-methylpyrimidine + ATP -> 4-Amino-2-methyl-5-phosphomethylpyrimidine + ADP + proton  (cytoplasm)
   Genes: HMPREF1060_RS04150

3. phosphomethylpyrimidine kinase, EC 2.7.4.7
   4-Amino-2-methyl-5-phosphomethylpyrimidine + ATP -> 2-Methyl-4-amino-5-hydroxymethylpyrimidine diphosphate + ADP  (cytoplasm)
   Genes: 999420.3.850_18.peg

4. thiamine-phosphate diphosphorylase, EC 2.5.1.3
   2-Methyl-4-amino-5-hydroxymethylpyrimidine diphosphate + 4-Methyl-5-(2-phosphoethyl)-thiazole + proton -> Diphosphate + Thiamin monophosphate  (cytoplasm)
   Genes: HMPREF1060_RS04155 or HMPREF1060_RS04160

5. thiamine-phosphate kinase, EC 2.7.4.16
   ATP + Thiamin monophosphate -> ADP + Thiamine diphosphate  (cytoplasm)
   Genes: HMPREF1060_RS12025

6. Thiamine-phosphate diphosphorylase
   2-Methyl-4-amino-5-hydroxymethylpyrimidine diphosphate + 4-Methyl-5-[2-(phosphonooxy)ethyl]-1,3-thiazole-2-carboxylate + 2 proton <-> Carbon dioxide + Diphosphate + Thiamin monophosphate  (cytoplasm)
   Genes: 999420.3.851_5.peg or 999420.3.852_5.peg

7. 4-amino-2-methyl-5-phosphomethylpyrimidine synthetase
   5-amino-1-(5-phospho-D-ribosyl)imidazole + Water + Nicotinamide adenine dinucleotide -> 4-Amino-2-methyl-5-phosphomethylpyrimidine + 2 Formate + 3 proton + Nicotinamide adenine dinucleotide - reduced  (cytoplasm)

8. 4-amino-2-methyl-5-phosphomethylpyrimidine synthetase
   5-amino-1-(5-phospho-D-ribosyl)imidazole + S-Adenosyl-L-methionine -> 4-Amino-2-methyl-5-phosphomethylpyrimidine + carbon monoxide + 5-Deoxyadenosine + Formate + 2 proton + L-methionine  (cytoplasm)
   Genes: 999420.3.853_16.peg

9. thiazole phosphate synthesis
   ATP + L-cysteine + 1-deoxy-D-xylulose 5-phosphate + L-tyrosine -> 4-Hydroxy-benzyl alcohol + 4-Methyl-5-(2-phosphoethyl)-thiazole + L-alanine + AMP + Carbon dioxide + Water + proton + Diphosphate  (cytoplasm)
   Genes: unknown genes and WP_005646987.1 and unknown genes

10. Thiamin Pyrophosphokinase (Ec 2.7.6.2)
   ATP + Thiamin -> AMP + proton + Thiamine diphosphate  (cytoplasm)
   Genes: HMPREF1060_RS15245

11. thiaminase, EC 3.5.99.2
   Water + Thiamin -> 4-Amino-5-hydroxymethyl-2-methylpyrimidine + 4-Methyl-5-(2-hydroxyethyl)-thiazole + proton  (cytoplasm)
   Genes: WP_005647962.1 or nagB or HMPREF1060_RS15500 or HMPREF1060_RS18340

Subsystem: Thiamine metabolism